Sulfur metabolism in Fusobacterium varium ATCC 27725
Subsystem of 469618.10 (emmamglass/Bacterial_Pathogens_GENRE_Database), a genome-scale metabolic model of Fusobacterium varium ATCC 27725. It holds 4 reactions and 6 genes.
The model file names no subsystems; reactions are grouped by the subsystem or pathway that their identifiers have in BiGG, VMH, KEGG or MetaCyc, so a group may be only a fragment of its pathway.
The model names genes by KEGG entries, such as slx:SLAV_10300. These are probably homologs, not this organism's own genes.

- Alkanesulfonate + O2 + FMNH2 <-> RCHO + H2O + FMN + Sulfite in the cytosol. alkanesulfonate, reduced-FMN:oxygen oxidoreductase (EC 1.14.14.5), encoded by slx:SLAV_10300 or pam:PANA_1376 or lao:AOX59_16365.
- Sulfite + 6 H+ + 6 Reducedferredoxin <-> H2S + 3 H2O + 6 Oxidizedferredoxin in the cytosol. Sulfite Reductase (Ferredoxin) (EC 1.8.7.1), encoded by fva:FV113G1_01810.
- 3-phosphoadenylylsulfate + trdrd <-> Adenosine 3-5-bisphosphate + H+ + Sulfite + trdox in the cytosol. Phosphoadenylyl-Sulfate Reductase (Thioredoxin) (EC 1.8.4.8), encoded by ask:EI285_09620.
- H2O + 3-phosphoadenylylsulfate -> Phosphate + APS in the cytosol. 3'-Phospho-5'-Adenylyl Sulfate 3'-Phosphohydrolase (EC 3.1.3.7), encoded by fva:FV113G1_14180.

Genes: fva:FV113G1_01810, slx:SLAV_10300, pam:PANA_1376, lao:AOX59_16365, ask:EI285_09620, fva:FV113G1_14180